One subsystem of The Consensus Genome-Scale Metabolic Model of Yeast (hongzhonglu/digital_cell_course), a genome-scale metabolic model of Saccharomyces cerevisiae S288C: 6 reactions and 5 genes.

reaction | equation | compartment | EC | gene rule | PMID
(R,R)-butanediol dehydrogenase | (R,R)-2,3-butanediol + NAD <-> (R)-acetoin + H+ + NADH | cytoplasm | 1.1.1.4 | BDH1 [YAL060W] | -
acetaldehyde condensation | 2 acetaldehyde -> (R)-acetoin | cytoplasm | 4.1.1.-, 4.1.1.1, 4.1.1.43, 4.1.1.74 | PDC6 [YGR087C] or PDC1 [YLR044C] or PDC5 [YLR134W] | 12902239
(R)-Acetoin:NAD+ oxidoreductase | H+ + NADH + diacetyl -> (R)-acetoin + NAD | cytoplasm | 1.1.1.303 | BDH2 [YAL061W] | -
Probable diacetyl reductase [(R)-acetoin forming] 2 (EC 1.1.1.303) | NAD [nucleus] + (R)-acetoin [nucleus] <-> H+ [cytoplasm] + diacetyl [nucleus] + NADH [nucleus] | several | 1.1.1.303 | BDH2 [YAL061W] | -
Acetoacetate:CoA ligase (AMP-forming) | ATP + CoA + acetoacetate -> acetoacetyl-CoA + AMP + diphosphate | cytoplasm | 6.2.1.16 | - | -
meso-2,3-butanediol dehydrogenase | NAD + meso-2,3-butanediol <-> H+ + NADH + acetoin | cytoplasm | 1.1.1.- | BDH2 [YAL061W] or BDH1 [YAL060W] | -

Subsystem: Butanoate metabolism